Transport in Clostridium pasteurianum BC1
Subsystem of Clostridium_pasteurianum_BC1_SEED_model (Waschina/gapseqEval), a genome-scale metabolic model of Clostridium pasteurianum BC1. It holds 87 reactions and 89 genes.
The model file names no subsystems; reactions are grouped by the subsystem or pathway that their identifiers have in BiGG, VMH, KEGG or MetaCyc, so a group may be only a fragment of its pathway.

reaction | equation | compartment | EC | gene rule | PMID
L-methionine R-oxide transport via ABC system | H2O [cytosol_0] + ATP [cytosol_0] + L-methionine R-oxide [extracellular_0] → ADP [cytosol_0] + Phosphate [cytosol_0] + H+ [cytosol_0] + L-methionine R-oxide [cytosol_0] | several | - | (fig|86416.3.peg.3665 or fig|86416.3.peg.4221) and (fig|86416.3.peg.3663 or fig|86416.3.peg.4220) and unknown gene | -
Lead (Pb+2) ABC transporter | H2O [cytosol_0] + ATP [cytosol_0] + Pb [cytosol_0] → ADP [cytosol_0] + Phosphate [cytosol_0] + H+ [cytosol_0] + Pb [extracellular_0] | several | - | fig|86416.3.peg.2016 or fig|86416.3.peg.918 or fig|86416.3.peg.2602 or fig|86416.3.peg.4242 or fig|86416.3.peg.1173 or fig|86416.3.peg.3985 | -
glycine transport in/out via proton symport | Glycine [extracellular_0] + H+ [extracellular_0] ⇌ Glycine [cytosol_0] + H+ [cytosol_0] | several | 2.A.3.1.- | fig|86416.3.peg.517 | -
phosphate ABC transporter permease protein | PPi [cytosol_0] + H+ [cytosol_0] → PPi [extracellular_0] + H+ [extracellular_0] | several | - | fig|86416.3.peg.4483 or fig|86416.3.peg.3796 | -
salicin transport via PEP:Pyr PTS | Phosphoenolpyruvate [cytosol_0] + Salicin [extracellular_0] ⇌ Pyruvate [cytosol_0] + Salicin-6P [cytosol_0] | several | - | fig|86416.3.peg.3684 and fig|86416.3.peg.3684 and fig|86416.3.peg.3684 and unknown gene and fig|86416.3.peg.4473 | -
D-glucosamine transport via PEP:Pyr PTS | Phosphoenolpyruvate [cytosol_0] + GLUM [extracellular_0] ⇌ Pyruvate [cytosol_0] + D-Glucosamine phosphate [cytosol_0] | several | - | unknown gene and fig|86416.3.peg.4473 | -
D-fructose transport via PEP:Pyr PTS | Phosphoenolpyruvate [cytosol_0] + D-Fructose [extracellular_0] ⇌ Pyruvate [cytosol_0] + D-fructose-1-phosphate [cytosol_0] | several | - | (fig|86416.3.peg.4476 or fig|86416.3.peg.4831) and (fig|86416.3.peg.4475 or fig|86416.3.peg.4831) and fig|86416.3.peg.4473 and unknown gene and (fig|86416.3.peg.4831 or fig|86416.3.peg.4475) | -
mannitol transport via PEP:Pyr PTS | Phosphoenolpyruvate [cytosol_0] + D-Mannitol [extracellular_0] ⇌ Pyruvate [cytosol_0] + D-mannitol-1-phosphate [cytosol_0] | several | - | unknown gene and fig|86416.3.peg.4473 and fig|86416.3.peg.1393 and fig|86416.3.peg.1395 and fig|86416.3.peg.1393 | -
maltose transport via PEP:Pyr PTS | Phosphoenolpyruvate [cytosol_0] + Maltose [extracellular_0] ⇌ Pyruvate [cytosol_0] + maltose-6-phosphate [cytosol_0] | several | - | fig|86416.3.peg.4473 and unknown gene and fig|86416.3.peg.3913 and fig|86416.3.peg.3913 | -
sucrose transport via PEP:Pyr PTS | Phosphoenolpyruvate [cytosol_0] + Sucrose [extracellular_0] ⇌ Pyruvate [cytosol_0] + 6-Phosphosucrose [cytosol_0] | several | - | unknown gene and fig|86416.3.peg.4473 and fig|86416.3.peg.1022 and fig|86416.3.peg.1022 | -
Galactitol transport via PEP:Pyr PTS | Phosphoenolpyruvate [cytosol_0] + Dulcose [extracellular_0] ⇌ Pyruvate [cytosol_0] + Galactitol 1-phosphate [cytosol_0] | several | - | (fig|86416.3.peg.703 or fig|86416.3.peg.3762) and (fig|86416.3.peg.3763 or fig|86416.3.peg.702) and fig|86416.3.peg.4473 and unknown gene and fig|86416.3.peg.3764 | -
N-Acetyl-D-glucosamine transport via PEP:Pyr PTS | Phosphoenolpyruvate [cytosol_0] + N-Acetyl-D-glucosamine [extracellular_0] ⇌ Pyruvate [cytosol_0] + N-Acetyl-D-glucosamine 6-phosphate [cytosol_0] | several | - | fig|86416.3.peg.4473 and unknown genes | -
arbutin transport via PEP:Pyr PTS | Phosphoenolpyruvate [cytosol_0] + Ursin [extracellular_0] ⇌ Pyruvate [cytosol_0] + Arbutin-6P [cytosol_0] | several | - | unknown gene and fig|86416.3.peg.4473 and fig|86416.3.peg.3684 and fig|86416.3.peg.3684 and fig|86416.3.peg.3684 | -
D-sorbitol transport via PEP:Pyr PTS | Phosphoenolpyruvate [cytosol_0] + Sorbitol [extracellular_0] ⇌ Pyruvate [cytosol_0] + Sorbitol 6-phosphate [cytosol_0] | several | - | unknown genes and fig|86416.3.peg.1401 and fig|86416.3.peg.4473 | -
D-mannose transport via PEP:Pyr PTS | Phosphoenolpyruvate [cytosol_0] + D-Mannose [extracellular_0] ⇌ Pyruvate [cytosol_0] + D-mannose-6-phosphate [cytosol_0] | several | - | (fig|86416.3.peg.1342 or fig|86416.3.peg.4465 or fig|86416.3.peg.3917) or ((fig|86416.3.peg.4466 or fig|86416.3.peg.3918) and (fig|86416.3.peg.4468 or fig|86416.3.peg.1340 or fig|86416.3.peg.4467) and unknown gene and (fig|86416.3.peg.3902 or fig|86416.3.peg.1340 or fig|86416.3.peg.4468 or fig|86416.3.peg.3920) and fig|86416.3.peg.4473) | -
D glucose transport via PEP Pyr PTS | D-Glucose [extracellular_0] + Phosphoenolpyruvate [cytosol_0] ⇌ Pyruvate [cytosol_0] + D-glucose-6-phosphate [cytosol_0] | several | - | (fig|86416.3.peg.2984 and (fig|86416.3.peg.2060 or fig|86416.3.peg.2984) and fig|86416.3.peg.2984) or ((fig|86416.3.peg.2060 or fig|86416.3.peg.2984) and unknown gene and fig|86416.3.peg.2984 and fig|86416.3.peg.2984 and fig|86416.3.peg.4473) or (fig|86416.3.peg.3913 and fig|86416.3.peg.3913) | -
trehalose transport via PEP:Pyr PTS | Phosphoenolpyruvate [cytosol_0] + TRHL [extracellular_0] ⇌ Pyruvate [cytosol_0] + Trehalose 6-phosphate [cytosol_0] | several | - | fig|86416.3.peg.474 and unknown gene and fig|86416.3.peg.4473 and fig|86416.3.peg.474 | -
cellobiose transport via PEP:Pyr PTS | Phosphoenolpyruvate [cytosol_0] + CELB [extracellular_0] ⇌ Pyruvate [cytosol_0] + cellobiose 6-phoshate [cytosol_0] | several | - | (fig|86416.3.peg.1145 and unknown gene) or fig|86416.3.peg.1144 | -
Cadmium translocating P type ATPase | H2O [cytosol_0] + ATP [cytosol_0] + Cd2+ [cytosol_0] → ADP [cytosol_0] + Phosphate [cytosol_0] + H+ [cytosol_0] + Cd2+ [extracellular_0] | several | 3.6.3.3, 3.6.3.46, 3.A.3.-.- | fig|86416.3.peg.2602 or fig|86416.3.peg.4242 or fig|86416.3.peg.918 or fig|86416.3.peg.2016 or fig|86416.3.peg.3985 or fig|86416.3.peg.1173 | -
ATP phosphohydrolase glycerol 3 phosphate importing | H2O [cytosol_0] + ATP [cytosol_0] + Glycerol-3-phosphate [extracellular_0] → ADP [cytosol_0] + Phosphate [cytosol_0] + H+ [cytosol_0] + Glycerol-3-phosphate [cytosol_0] | several | 3.6.3.20, 7.6.2.j | fig|86416.3.peg.677 or fig|86416.3.peg.676 | -
H2Ot5 | H2O [cytosol_0] → H2O [extracellular_0] | several | - | unknown gene | -
L-idonate transport via proton symport, reversible | H+ [extracellular_0] + L-Idonate [extracellular_0] ⇌ H+ [cytosol_0] + L-Idonate [cytosol_0] | several | 3.6.3.- | fig|86416.3.peg.4860 | -
chromate transport out via proton antiport | H+ [extracellular_0] + chromate [cytosol_0] ⇌ H+ [cytosol_0] + chromate [extracellular_0] | several | 2.A.51.-.- | fig|86416.3.peg.1387 | -
D gluconate transport via proton symport reversible | H+ [extracellular_0] + GLCN [extracellular_0] ⇌ H+ [cytosol_0] + GLCN [cytosol_0] | several | - | fig|86416.3.peg.4860 or fig|86416.3.peg.4862 or fig|86416.3.peg.3270 | -
Ammonia transport via diffusion | NH3 [extracellular_0] ⇌ NH3 [cytosol_0] | several | - | fig|86416.3.peg.4215 | -
nickel transport via ABC system | H2O [cytosol_0] + ATP [cytosol_0] + Ni2+ [extracellular_0] → ADP [cytosol_0] + Phosphate [cytosol_0] + H+ [cytosol_0] + Ni2+ [cytosol_0] | several | 3.6.3.24, 7.2.2.i | fig|86416.3.peg.1697 or fig|86416.3.peg.1961 or fig|86416.3.peg.761 or fig|86416.3.peg.35 or fig|86416.3.peg.1468 | -
hexanesulfonate transport via ABC system | H2O [cytosol_0] + ATP [cytosol_0] + hexanesulfonate [extracellular_0] → ADP [cytosol_0] + Phosphate [cytosol_0] + H+ [cytosol_0] + hexanesulfonate [cytosol_0] | several | - | unknown gene and fig|86416.3.peg.4205 and unknown gene | -
nonpolar amino acid transporting ATPase | H2O [cytosol_0] + ATP [cytosol_0] + L-Methionine [extracellular_0] → ADP [cytosol_0] + Phosphate [cytosol_0] + L-Methionine [cytosol_0] + H+ [cytosol_0] | several | 3.6.3.22 | (fig|86416.3.peg.3663 or fig|86416.3.peg.4220) and (fig|86416.3.peg.3665 or fig|86416.3.peg.4221) and unknown gene | -
zinc transport via ABC system | H2O [cytosol_0] + ATP [cytosol_0] + Zn2+ [extracellular_0] → ADP [cytosol_0] + Phosphate [cytosol_0] + Zn2+ [cytosol_0] + H+ [cytosol_0] | several | 3.A.1.15.-, 7.2.2.s | fig|86416.3.peg.4397 and unknown genes | -
ethanesulfonate transport via ABC system | H2O [cytosol_0] + ATP [cytosol_0] + ethanesulfonate [extracellular_0] → ADP [cytosol_0] + Phosphate [cytosol_0] + H+ [cytosol_0] + ethanesulfonate [cytosol_0] | several | - | unknown gene and fig|86416.3.peg.4205 and unknown gene | -
ATP phosphohydrolase taurine importing | H2O [cytosol_0] + ATP [cytosol_0] + Taurine [extracellular_0] → ADP [cytosol_0] + Phosphate [cytosol_0] + H+ [cytosol_0] + Taurine [cytosol_0] | several | 3.6.3.36, 3.A.1.17.- | fig|86416.3.peg.4205 and unknown genes | -
D serine transport via proton symport | H+ [extracellular_0] + D-Serine [extracellular_0] ⇌ H+ [cytosol_0] + D-Serine [cytosol_0] | several | 2.A.3.1.- | fig|86416.3.peg.517 | -
SERt2 | L-Serine [extracellular_0] + H+ [extracellular_0] ⇌ L-Serine [cytosol_0] + H+ [cytosol_0] | several | 2.A.42.-.- | fig|86416.3.peg.517 | -
D methionine transport via ABC system | H2O [cytosol_0] + ATP [cytosol_0] + D-Methionine [extracellular_0] → ADP [cytosol_0] + Phosphate [cytosol_0] + H+ [cytosol_0] + D-Methionine [cytosol_0] | several | 7.4.2.j | unknown gene and (fig|86416.3.peg.4221 or fig|86416.3.peg.3665) and (fig|86416.3.peg.3663 or fig|86416.3.peg.4220) | -
Aspartate-H+ symport | L-Aspartate [extracellular_0] + H+ [extracellular_0] ⇌ L-Aspartate [cytosol_0] + H+ [cytosol_0] | several | - | fig|86416.3.peg.4289 | -
formate dehydrogenase (quinone-8: 2 protons) | Formate [cytosol_0] + 3 H+ [cytosol_0] + Ubiquinone-8 [cytosol_0] → CO2 [cytosol_0] + 2 H+ [extracellular_0] + Ubiquinol-8 [cytosol_0] | several | 1.2.2.1 | fig|86416.3.peg.980 and unknown genes | -
NADH dehydrogenase (ubiquinone-8 & 3.5 protons) | NADH [cytosol_0] + 4.5 H+ [cytosol_0] + Ubiquinone-8 [cytosol_0] ⇌ NAD [cytosol_0] + 3.5 H+ [extracellular_0] + Ubiquinol-8 [cytosol_0] | several | 1.6.5.3 | fig|86416.3.peg.1977 and unknown gene and fig|86416.3.peg.1984 and fig|86416.3.peg.1980 and fig|86416.3.peg.1979 and fig|86416.3.peg.1986 and fig|86416.3.peg.1982 and fig|86416.3.peg.1978 and unknown gene and fig|86416.3.peg.1983 and fig|86416.3.peg.1976 and unknown gene and fig|86416.3.peg.1985 and fig|86416.3.peg.1981 | -
allantoin transport in via proton symport | H+ [extracellular_0] + Allantoin [extracellular_0] ⇌ H+ [cytosol_0] + Allantoin [cytosol_0] | several | - | fig|86416.3.peg.1045 | -
riboflavin transport in via proton symport | H+ [extracellular_0] + Riboflavin [extracellular_0] ⇌ H+ [cytosol_0] + Riboflavin [cytosol_0] | several | - | fig|86416.3.peg.4338 | -
D alanine transport via proton symport | H+ [extracellular_0] + D-Alanine [extracellular_0] ⇌ H+ [cytosol_0] + D-Alanine [cytosol_0] | several | 2.A.3.1.- | fig|86416.3.peg.517 or (unknown gene and fig|86416.3.peg.517) | -
cytosine transport in via proton symport | H+ [extracellular_0] + Cytosine [extracellular_0] ⇌ H+ [cytosol_0] + Cytosine [cytosol_0] | several | - | fig|86416.3.peg.1045 | -
K plus importing ATPase | H2O [cytosol_0] + ATP [cytosol_0] + K+ [extracellular_0] → ADP [cytosol_0] + Phosphate [cytosol_0] + H+ [cytosol_0] + K+ [cytosol_0] | several | 3.6.3.10, 3.6.3.12, 7.2.2.d | fig|86416.3.peg.3990 or fig|86416.3.peg.3991 or fig|86416.3.peg.3989 | -
Thiamine transporter | H+ [extracellular_0] + Thiamin [extracellular_0] ⇌ H+ [cytosol_0] + Thiamin [cytosol_0] | several | - | fig|86416.3.peg.1045 | -
Isethionate transport via ABC system | H2O [cytosol_0] + ATP [cytosol_0] + Isethionate [extracellular_0] → ADP [cytosol_0] + Phosphate [cytosol_0] + H+ [cytosol_0] + Isethionate [cytosol_0] | several | - | fig|86416.3.peg.4205 and unknown genes | -
butanesulfonate transport via ABC system | H2O [cytosol_0] + ATP [cytosol_0] + butanesulfonate [extracellular_0] → ADP [cytosol_0] + Phosphate [cytosol_0] + H+ [cytosol_0] + butanesulfonate [cytosol_0] | several | - | fig|86416.3.peg.4205 and unknown genes | -
Inorganic phosphate transporter | Phosphate [extracellular_0] + H+ [extracellular_0] ⇌ Phosphate [cytosol_0] + H+ [cytosol_0] | several | 2.A.20.-.- | fig|86416.3.peg.3796 or fig|86416.3.peg.4483 | -
ATP phosphohydrolase ferric ion transporting | H2O [cytosol_0] + ATP [cytosol_0] + fe3 [extracellular_0] → ADP [cytosol_0] + Phosphate [cytosol_0] + H+ [cytosol_0] + fe3 [cytosol_0] | several | 3.6.3.30, 7.2.2.e | unknown gene | -
Proton sodium antiport | H+ [cytosol_0] + Na+ [extracellular_0] ⇌ H+ [extracellular_0] + Na+ [cytosol_0] | several | - | fig|86416.3.peg.1278 or (unknown gene and fig|86416.3.peg.1278) | -
manganese transport in via proton symport | Mn2+ [extracellular_0] + H+ [extracellular_0] → Mn2+ [cytosol_0] + H+ [cytosol_0] | several | 2.A.55.-.- | fig|86416.3.peg.367 or fig|86416.3.peg.636 or fig|86416.3.peg.4876 | -
cobalt transport in/out via permease (no H+) | Co2+ [cytosol_0] ⇌ Co2+ [extracellular_0] | several | - | fig|86416.3.peg.4400 | -
Nitrate reductase (Ubiquinol-8) | 2 H+ [cytosol_0] + Nitrate [cytosol_0] + Ubiquinol-8 [cytosol_0] → H2O [cytosol_0] + 2 H+ [extracellular_0] + Nitrite [cytosol_0] + Ubiquinone-8 [cytosol_0] | several | 1.7.99.4 | (fig|86416.3.peg.4249 or fig|86416.3.peg.1264) and unknown genes | -
L-methionine S-oxide transport via ABC system | H2O [cytosol_0] + ATP [cytosol_0] + L-Methionine S-oxide [extracellular_0] → ADP [cytosol_0] + Phosphate [cytosol_0] + H+ [cytosol_0] + L-Methionine S-oxide [cytosol_0] | several | - | unknown gene and (fig|86416.3.peg.3663 or fig|86416.3.peg.4220) and (fig|86416.3.peg.3665 or fig|86416.3.peg.4221) | -
Mercury (Hg+2) ABC transporter | H2O [cytosol_0] + ATP [cytosol_0] + Hg2+ [cytosol_0] → ADP [cytosol_0] + Phosphate [cytosol_0] + H+ [cytosol_0] + Hg2+ [extracellular_0] | several | - | fig|86416.3.peg.1173 or fig|86416.3.peg.3985 or fig|86416.3.peg.918 or fig|86416.3.peg.2016 or fig|86416.3.peg.4242 or fig|86416.3.peg.2602 | -
cysteate transport via ABC system | H2O [cytosol_0] + ATP [cytosol_0] + L-Cysteate [extracellular_0] → ADP [cytosol_0] + Phosphate [cytosol_0] + H+ [cytosol_0] + L-Cysteate [cytosol_0] | several | - | fig|86416.3.peg.4205 and unknown genes | -
Fe(III)dicitrate-ABC transport | H2O [cytosol_0] + ATP [cytosol_0] + Fe(III)dicitrate [extracellular_0] → ADP [cytosol_0] + Phosphate [cytosol_0] + H+ [cytosol_0] + Fe(III)dicitrate [cytosol_0] | several | 3.6.3.34, 7.2.2.r | unknown gene and fig|86416.3.peg.3481 | -
MOPS transport via ABC system | H2O [cytosol_0] + ATP [cytosol_0] + MOPS [extracellular_0] → ADP [cytosol_0] + Phosphate [cytosol_0] + H+ [cytosol_0] + MOPS [cytosol_0] | several | - | fig|86416.3.peg.4205 and unknown genes | -
GLUt2 | L-Glutamate [extracellular_0] + H+ [extracellular_0] ⇌ L-Glutamate [cytosol_0] + H+ [cytosol_0] | several | - | fig|86416.3.peg.4289 | -
Hypoxanthine ion-coupled transport | H+ [extracellular_0] + HYXN [extracellular_0] ⇌ H+ [cytosol_0] + HYXN [cytosol_0] | several | - | fig|86416.3.peg.2200 | -
sulfoacetate transport via ABC system | H2O [cytosol_0] + ATP [cytosol_0] + Sulfoacetate [extracellular_0] → ADP [cytosol_0] + Phosphate [cytosol_0] + H+ [cytosol_0] + Sulfoacetate [cytosol_0] | several | - | unknown gene and fig|86416.3.peg.4205 and unknown gene | -
sulfate transport in via proton symport | Sulfate [extracellular_0] + H+ [extracellular_0] ⇌ Sulfate [cytosol_0] + H+ [cytosol_0] | several | 2.A.53.-.- | fig|86416.3.peg.2609 | -
Biotin ABC transporter | H2O [cytosol_0] + ATP [cytosol_0] + BIOT [extracellular_0] → ADP [cytosol_0] + Phosphate [cytosol_0] + H+ [cytosol_0] + BIOT [cytosol_0] | several | - | fig|86416.3.peg.1492 or fig|86416.3.peg.142 or fig|86416.3.peg.2074 | -
O2 transport via diffusion | O2 [extracellular_0] ⇌ O2 [cytosol_0] | several | - | unknown gene | -
methanesulfonate transport via ABC system | H2O [cytosol_0] + ATP [cytosol_0] + methanesulfonate [extracellular_0] → ADP [cytosol_0] + Phosphate [cytosol_0] + H+ [cytosol_0] + methanesulfonate [cytosol_0] | several | - | fig|86416.3.peg.4205 and unknown genes | -
Uracil permease | H+ [extracellular_0] + Uracil [extracellular_0] ⇌ H+ [cytosol_0] + Uracil [cytosol_0] | several | 2.A.40.-.- | fig|86416.3.peg.1045 | -
Potassium uptake | K+ [extracellular_0] ⇌ K+ [cytosol_0] | several | 1.A.1.-.- | fig|86416.3.peg.4882 | -
CO2 transporter via diffusion | CO2 [extracellular_0] ⇌ CO2 [cytosol_0] | several | - | unknown gene | -
Gly-Phe ABC transporters | Gly-Phe [extracellular_0] + ATP [cytosol_0] + H2O [cytosol_0] → H+ [cytosol_0] + ADP [cytosol_0] + Phosphate [cytosol_0] + Gly-Phe [cytosol_0] | several | 3.A.1.5.- | unknown gene | -
Menaquinone transport | Menaquinone 7 [extracellular_0] → Menaquinone 7 [cytosol_0] | several | - | unknown gene | -
L-tryptophan transport in via proton symport | L-Tryptophan [extracellular_0] + H+ [extracellular_0] → L-Tryptophan [cytosol_0] + H+ [cytosol_0] | several | 2.A.3.1.- | unknown gene | -
chlorideion transport out via diffusion | Cl- [extracellular_0] → Cl- [cytosol_0] | several | - | unknown gene | -
4-Hydroxybenzoate transport via proton symport | H+ [extracellular_0] + 4-Hydroxybenzoate [extracellular_0] → H+ [cytosol_0] + 4-Hydroxybenzoate [cytosol_0] | several | - | unknown gene | -
calcium transport in/out via proton antiporter | Ca2+ [extracellular_0] + H+ [cytosol_0] → Ca2+ [cytosol_0] + H+ [extracellular_0] | several | 2.A.19.-.- | unknown gene | -
Octadecanoate transport via proton symport | ocdca [extracellular_0] + H+ [extracellular_0] → ocdca [cytosol_0] + H+ [cytosol_0] | several | - | unknown gene | -
Heme transport via ABC system | Heme [extracellular_0] + ATP [cytosol_0] + H2O [cytosol_0] → H+ [cytosol_0] + Heme [cytosol_0] + Phosphate [cytosol_0] + ADP [cytosol_0] | several | - | unknown gene | -
M-diaminopimelic acid ABC transport | meso-2,6-Diaminopimelate [extracellular_0] + ATP [cytosol_0] + H2O [cytosol_0] → H+ [cytosol_0] + meso-2,6-Diaminopimelate [cytosol_0] + Phosphate [cytosol_0] + ADP [cytosol_0] | several | 7.4.2.- | unknown gene | -
Gly-Try ABC transporters | ATP [cytosol_0] + Gly-Tyr [extracellular_0] + H2O [cytosol_0] → ADP [cytosol_0] + Phosphate [cytosol_0] + H+ [cytosol_0] + Gly-Tyr [cytosol_0] | several | 3.A.1.5.- | unknown gene | -
NADP transporter | NADP [extracellular_0] → NADP [cytosol_0] | several | - | unknown gene | -
folate transport via proton simport | Folate [extracellular_0] + H+ [extracellular_0] → H+ [cytosol_0] + Folate [cytosol_0] | several | - | unknown gene | -
spermidine transport via ABC system | ATP [cytosol_0] + H2O [cytosol_0] + Spermidine [extracellular_0] → ADP [cytosol_0] + Phosphate [cytosol_0] + Spermidine [cytosol_0] + H+ [cytosol_0] | several | 3.6.3.31 | unknown gene | -
Branched chain amino acid:H+ symporter (Isoleucine) | H+ [extracellular_0] + L-Isoleucine [extracellular_0] → L-Isoleucine [cytosol_0] + H+ [cytosol_0] | several | - | unknown gene | -
oxidized glutathione irreversible uniport | Oxidized glutathione [extracellular_0] → Oxidized glutathione [cytosol_0] | several | - | unknown gene | -
TYRt6 | H+ [extracellular_0] + L-Tyrosine [extracellular_0] → L-Tyrosine [cytosol_0] + H+ [cytosol_0] | several | 2.A.3.1.- | unknown gene | -
PHEt6 | L-Phenylalanine [extracellular_0] + H+ [extracellular_0] → H+ [cytosol_0] + L-Phenylalanine [cytosol_0] | several | 2.A.3.1.- | unknown gene | -
Copper transport via ABC system | H2O [cytosol_0] + ATP [cytosol_0] + Cu2+ [extracellular_0] → ADP [cytosol_0] + Phosphate [cytosol_0] + Cu2+ [cytosol_0] + H+ [cytosol_0] | several | - | fig|86416.3.peg.918 or fig|86416.3.peg.2016 or fig|86416.3.peg.2602 or fig|86416.3.peg.4242 or fig|86416.3.peg.1173 or fig|86416.3.peg.3985 | -
Copper transporting ATPase | H2O [cytosol_0] + ATP [cytosol_0] + Cu2+ [cytosol_0] → ADP [cytosol_0] + Phosphate [cytosol_0] + Cu2+ [extracellular_0] + H+ [cytosol_0] | several | 3.6.3.-, 3.6.3.4, 3.A.3.-.- | fig|86416.3.peg.4242 or fig|86416.3.peg.2602 or fig|86416.3.peg.918 or fig|86416.3.peg.2016 or fig|86416.3.peg.3985 or fig|86416.3.peg.1173 | -
Mg2 plus importing ATPase | H2O [cytosol_0] + ATP [cytosol_0] + Mg [extracellular_0] → ADP [cytosol_0] + Phosphate [cytosol_0] + H+ [cytosol_0] + Mg [cytosol_0] | several | 3.6.3.2, 7.2.2.m | unknown gene | -
magnesium transport in/out via permease (no H+) | Mg [cytosol_0] ⇌ Mg [extracellular_0] | several | 1.A.35.-.- | fig|86416.3.peg.4400 | -

Genes: fig|86416.3.peg.3665, fig|86416.3.peg.4221, fig|86416.3.peg.3663, fig|86416.3.peg.4220, fig|86416.3.peg.2016, fig|86416.3.peg.918, fig|86416.3.peg.2602, fig|86416.3.peg.4242, fig|86416.3.peg.1173, fig|86416.3.peg.3985, fig|86416.3.peg.517, fig|86416.3.peg.4483, fig|86416.3.peg.3796, fig|86416.3.peg.3684, fig|86416.3.peg.4473, fig|86416.3.peg.4476, fig|86416.3.peg.4831, fig|86416.3.peg.4475, fig|86416.3.peg.677, fig|86416.3.peg.676, fig|86416.3.peg.4860, fig|86416.3.peg.1393, fig|86416.3.peg.1395, fig|86416.3.peg.1387, fig|86416.3.peg.4862, fig|86416.3.peg.3270, fig|86416.3.peg.4215, fig|86416.3.peg.1697, fig|86416.3.peg.1961, fig|86416.3.peg.761, fig|86416.3.peg.35, fig|86416.3.peg.1468, fig|86416.3.peg.4205, fig|86416.3.peg.3913, fig|86416.3.peg.4397, fig|86416.3.peg.1022, fig|86416.3.peg.703, fig|86416.3.peg.3762, fig|86416.3.peg.3763, fig|86416.3.peg.702, fig|86416.3.peg.3764, fig|86416.3.peg.4289, fig|86416.3.peg.980, fig|86416.3.peg.1977, fig|86416.3.peg.1984, fig|86416.3.peg.1980, fig|86416.3.peg.1979, fig|86416.3.peg.1986, fig|86416.3.peg.1982, fig|86416.3.peg.1978, fig|86416.3.peg.1983, fig|86416.3.peg.1976, fig|86416.3.peg.1985, fig|86416.3.peg.1981, fig|86416.3.peg.1045, fig|86416.3.peg.4338, fig|86416.3.peg.1401, fig|86416.3.peg.3990, fig|86416.3.peg.3991, fig|86416.3.peg.3989, fig|86416.3.peg.1342, fig|86416.3.peg.4465, fig|86416.3.peg.3917, fig|86416.3.peg.4466, fig|86416.3.peg.3918, fig|86416.3.peg.4468, fig|86416.3.peg.1340, fig|86416.3.peg.4467, fig|86416.3.peg.3902, fig|86416.3.peg.3920, fig|86416.3.peg.1278, fig|86416.3.peg.367, fig|86416.3.peg.636, fig|86416.3.peg.4876, fig|86416.3.peg.4400, fig|86416.3.peg.4249, fig|86416.3.peg.1264, fig|86416.3.peg.2984, fig|86416.3.peg.2060, fig|86416.3.peg.3481, fig|86416.3.peg.474, fig|86416.3.peg.2200, fig|86416.3.peg.2609, fig|86416.3.peg.1492, fig|86416.3.peg.142, fig|86416.3.peg.2074, fig|86416.3.peg.4882, fig|86416.3.peg.1145, fig|86416.3.peg.1144